Path2Models BMID000000141198: Tropane, piperidine and pyridine alkaloid biosynthesis
Organism: Corynebacterium aurimucosum (strain ATCC 700975 / DSM 44827 / CN-1)
2 reactions and 3 genes.
The model assigns no subsystems; reactions are grouped by the KEGG pathway of their KEGG reaction, so a group may be only a fragment of its pathway. Arrows are two-way because the pipeline did not curate directions.

- 2-oxoglutarate + L-phenylalanine <-> keto-phenylpyruvate + L-glutamate in the intracellular. L-Phenylalanine:2-oxoglutarate aminotransferase (EC 2.6.1.1, 2.6.1.24, 2.6.1.42, 2.6.1.5, 2.6.1.57, 2.6.1.58, 2.6.1.60, 2.6.1.7, 2.6.1.9), encoded by hisC [cauri_0130] or CAURI_RS08480 [cauri_1624] or MetaCyc_GMCS_2591_MONOMER. KEGG R00694.
- pyruvate + L-phenylalanine <-> keto-phenylpyruvate + L-alanine zwitterion in the intracellular. L-phenylalanine:pyruvate aminotransferase (EC 2.6.1.58), encoded by hisC [cauri_0130] or CAURI_RS08480 [cauri_1624]. KEGG R00692.